Citrobacter_portucalensis_Metacyc (JunGeng/Microbiota-D3), a genome-scale metabolic model of Citrobacter portucalensis: subsystems with one or two reactions (part 2 of 6)

trehalose degradation V
- ATP + D-Glucose -> ADP + D-glucose-6-phosphate + H+ in the system. glucokinase;alpha-D-glucopyranose 6-kinase;ATP:D-glucose 6-phosphotransferase;hexokinase (EC 2.7.1.1, 2.7.1.2), encoded by glk [WP_003028256.1] or WP_003832888.1 or WP_079934610.1.
- alpha-D-glucopyranose 1-phosphate <-> D-glucose-6-phosphate in the system. phosphoglucomutase;alpha-phosphoglucomutase (EC 5.4.2.2), encoded by WP_008784117.1.

GDP-glucose biosynthesis
- ATP + D-Glucose -> ADP + D-glucose-6-phosphate + H+ in the system. glucokinase;alpha-D-glucopyranose 6-kinase;ATP:D-glucose 6-phosphotransferase;hexokinase (EC 2.7.1.1, 2.7.1.2), encoded by glk [WP_003028256.1] or WP_003832888.1 or WP_079934610.1.
- alpha-D-glucopyranose 1-phosphate <-> D-glucose-6-phosphate in the system. phosphoglucomutase;alpha-phosphoglucomutase (EC 5.4.2.2), encoded by WP_008784117.1.

oleate beta-oxidation (thioesterase-dependent, yeast)
- (2E,5Z)-tetradecenoyl-CoA <-> (3E,5Z)-tetradeca-3,5-dienoyl-CoA in the system. Delta3-cis-Delta2-trans-enoyl-CoA isomerase;Delta3,Delta2-enoyl-CoA isomerase (EC 5.3.3.8), encoded by WP_079935187.1.
- (3E,5Z)-tetradeca-3,5-dienoyl-CoA + H2O -> CoA + (3E,5Z)-tetradecadienoate + H+ in the system. acyl-CoA thioesterase, encoded by fadM [WP_003021636.1].

D-glucarate degradation II
- D-glucarate -> 5-dehydro-4-deoxy-D-glucarate + H2O in the system. D-glucarate dehydratase (EC 4.2.1.40), encoded by WP_048215648.1 or WP_079934187.1.

UDP-alpha-D-glucose biosynthesis I
- alpha-D-glucopyranose 1-phosphate + H+ + UTP <-> UDP-alpha-D-glucose + diphosphate in the system. UTP-glucose-1-phosphate uridylyltransferase;UTP--glucose-1-phosphate uridylyltransferase;UDP-glucose pyrophosphorylase;UTPmdashglucose-1-phosphate uridylyltransferase;UTP:glucose-1-phosphate uridylyltransferase;UDP-galactose/glucose pyrophosphorylase;UDP-D-glucose pyrophosphorylase (EC 2.7.7.64, 2.7.7.9), encoded by WP_079934502.1 or WP_079935303.1. PMID 16829585.
- alpha-D-glucopyranose 1-phosphate <-> D-glucose-6-phosphate in the system. phosphoglucomutase;alpha-phosphoglucomutase (EC 5.4.2.2), encoded by WP_008784117.1.

glycogen biosynthesis I (from ADP-D-Glucose)
- ATP + alpha-D-glucopyranose 1-phosphate + H+ -> ADP-alpha-D-glucose + diphosphate in the system. ADP-glucose pyrophosphorylase;glucose 1-phosphate adenylyltransferase;glucose-1-phosphate adenylyltransferase (EC 2.7.7.27), encoded by WP_006687433.1.
- alpha-D-glucopyranose 1-phosphate <-> D-glucose-6-phosphate in the system. phosphoglucomutase;alpha-phosphoglucomutase (EC 5.4.2.2), encoded by WP_008784117.1.

superpathway of glycolysis and the Entner-Doudoroff pathway
- D-glucose-6-phosphate + NADP+ -> 6-phospho D-glucono-1,5-lactone + NADPH + H+ in the system. glucose-6-phosphate dehydrogenase;glucose-6-phosphate 1-dehydrogenase;NADP+-dependent glucose-6-phosphate dehydrogenase (EC 1.1.1.49), encoded by WP_003833817.1.
- 6-phospho D-glucono-1,5-lactone + H2O -> D-gluconate 6-phosphate + H+ in the system. 6-phosphogluconolactonase (EC 3.1.1.31), encoded by pgl [WP_020996535.1].

Escherichia coli serotype O9a O-antigen biosynthesis
- di-trans,octa-cis-undecaprenyl phosphate + UDP-N-acetyl-alpha-D-glucosamine -> N-acetyl-alpha-D-glucosaminyldiphospho-ditrans,octacis-undecaprenol + UMP in the system. undecaprenyl-phosphate N-acetylglucosaminyl 1-phosphate transferase;UDP-N-acetylglucosaminemdashundecaprenyl-phosphate N-acetylglucosaminephosphotransferase (EC 2.7.8.33), encoded by wecA [WP_032945680.1].

poly(3-O-beta-D-glucopyranosyl-N-acetylgalactosamine 1-phosphate) wall teichoic acid biosynthesis
- di-trans,octa-cis-undecaprenyl phosphate + UDP-N-acetyl-alpha-D-glucosamine -> N-acetyl-alpha-D-glucosaminyldiphospho-ditrans,octacis-undecaprenol + UMP in the system. undecaprenyl-phosphate N-acetylglucosaminyl 1-phosphate transferase;UDP-N-acetylglucosaminemdashundecaprenyl-phosphate N-acetylglucosaminephosphotransferase (EC 2.7.8.33), encoded by wecA [WP_032945680.1].
- UDP-N-acetyl-alpha-D-glucosamine <-> UDP-N-acetyl-alpha-D-mannosamine in the system. UDP-N-acetylglucosamine 2-epimerase;UDP-N-acetyl glucosamine 2-epimerase (EC 5.1.3.14), encoded by WP_032934208.1.

poly(ribitol phosphate) wall teichoic acid biosynthesis I (B. subtilis)
- di-trans,octa-cis-undecaprenyl phosphate + UDP-N-acetyl-alpha-D-glucosamine -> N-acetyl-alpha-D-glucosaminyldiphospho-ditrans,octacis-undecaprenol + UMP in the system. undecaprenyl-phosphate N-acetylglucosaminyl 1-phosphate transferase;UDP-N-acetylglucosaminemdashundecaprenyl-phosphate N-acetylglucosaminephosphotransferase (EC 2.7.8.33), encoded by wecA [WP_032945680.1].
- UDP-N-acetyl-alpha-D-glucosamine <-> UDP-N-acetyl-alpha-D-mannosamine in the system. UDP-N-acetylglucosamine 2-epimerase;UDP-N-acetyl glucosamine 2-epimerase (EC 5.1.3.14), encoded by WP_032934208.1.

poly(ribitol phosphate) wall teichoic acid biosynthesis II (S. aureus)
- di-trans,octa-cis-undecaprenyl phosphate + UDP-N-acetyl-alpha-D-glucosamine -> N-acetyl-alpha-D-glucosaminyldiphospho-ditrans,octacis-undecaprenol + UMP in the system. undecaprenyl-phosphate N-acetylglucosaminyl 1-phosphate transferase;UDP-N-acetylglucosaminemdashundecaprenyl-phosphate N-acetylglucosaminephosphotransferase (EC 2.7.8.33), encoded by wecA [WP_032945680.1].
- UDP-N-acetyl-alpha-D-glucosamine <-> UDP-N-acetyl-alpha-D-mannosamine in the system. UDP-N-acetylglucosamine 2-epimerase;UDP-N-acetyl glucosamine 2-epimerase (EC 5.1.3.14), encoded by WP_032934208.1.

poly(glycerol phosphate) wall teichoic acid biosynthesis
- di-trans,octa-cis-undecaprenyl phosphate + UDP-N-acetyl-alpha-D-glucosamine -> N-acetyl-alpha-D-glucosaminyldiphospho-ditrans,octacis-undecaprenol + UMP in the system. undecaprenyl-phosphate N-acetylglucosaminyl 1-phosphate transferase;UDP-N-acetylglucosaminemdashundecaprenyl-phosphate N-acetylglucosaminephosphotransferase (EC 2.7.8.33), encoded by wecA [WP_032945680.1].
- UDP-N-acetyl-alpha-D-glucosamine <-> UDP-N-acetyl-alpha-D-mannosamine in the system. UDP-N-acetylglucosamine 2-epimerase;UDP-N-acetyl glucosamine 2-epimerase (EC 5.1.3.14), encoded by WP_032934208.1.

beta-D-galactosaminyl-(1rarr3)-N-acetyl-alpha-D-galactosamine biosynthesis
- di-trans,octa-cis-undecaprenyl phosphate + UDP-N-acetyl-alpha-D-glucosamine -> N-acetyl-alpha-D-glucosaminyldiphospho-ditrans,octacis-undecaprenol + UMP in the system. undecaprenyl-phosphate N-acetylglucosaminyl 1-phosphate transferase;UDP-N-acetylglucosaminemdashundecaprenyl-phosphate N-acetylglucosaminephosphotransferase (EC 2.7.8.33), encoded by wecA [WP_032945680.1].

Escherichia coli serotype O86 O-antigen biosynthesis
- di-trans,octa-cis-undecaprenyl phosphate + UDP-N-acetyl-alpha-D-glucosamine -> N-acetyl-alpha-D-glucosaminyldiphospho-ditrans,octacis-undecaprenol + UMP in the system. undecaprenyl-phosphate N-acetylglucosaminyl 1-phosphate transferase;UDP-N-acetylglucosaminemdashundecaprenyl-phosphate N-acetylglucosaminephosphotransferase (EC 2.7.8.33), encoded by wecA [WP_032945680.1].

glycolate and glyoxylate degradation I
- ATP + (R)-glycerate -> 2-phospho-D-glycerate + ADP + H+ in the system. glycerate 2-kinase (EC 2.7.1.165), encoded by garK [WP_032934186.1] or WP_079934188.1.

2-O-alpha-mannosyl-D-glycerate degradation
- ATP + (R)-glycerate -> 2-phospho-D-glycerate + ADP + H+ in the system. glycerate 2-kinase (EC 2.7.1.165), encoded by garK [WP_032934186.1] or WP_079934188.1.

ribose phosphorylation
- beta-D-ribopyranose <-> beta-D-ribofuranose in the system. D-ribose pyranase (EC 5.4.99.62), encoded by WP_003827001.1.
- ATP + D-Ribose -> ADP + ribose-5-phosphate + H+ in the system. ribokinase (EC 2.7.1.15), encoded by rbsK [WP_003826997.1] or WP_003827124.1 or WP_079934300.1.

gentisate degradation I
- gentisate + oxygen -> 3-maleylpyruvate + H+ in the system. gentisate 1,2-dioxygenase (EC 1.13.11.4), encoded by WP_048234914.1.
- 3-fumarylpyruvate + H2O -> fumarate + H+ + pyruvate in the system. 3-fumarylpyruvate hydrolase (EC 3.7.1.20), encoded by WP_079934535.1. PMID 2256782.

gentisate degradation II
- gentisate + oxygen -> 3-maleylpyruvate + H+ in the system. gentisate 1,2-dioxygenase (EC 1.13.11.4), encoded by WP_048234914.1.

salicylate degradation IV
- gentisate + oxygen -> 3-maleylpyruvate + H+ in the system. gentisate 1,2-dioxygenase (EC 1.13.11.4), encoded by WP_048234914.1.

GDP-L-fucose biosynthesis I (from GDP-D-mannose)
- GDP-alpha-D-mannose -> GDP-4-dehydro-alpha-D-rhamnose + H2O in the system. GDP-D-mannose 4,6-dehydratase;GDP-mannose 4,6-dehydratase;GDP-alpha-D-mannose 4,6-dehydratase;GDP-D-mannose dehydratase (EC 4.2.1.47), encoded by WP_079934511.1.

GDP-D-perosamine biosynthesis
- GDP-alpha-D-mannose -> GDP-4-dehydro-alpha-D-rhamnose + H2O in the system. GDP-D-mannose 4,6-dehydratase;GDP-mannose 4,6-dehydratase;GDP-alpha-D-mannose 4,6-dehydratase;GDP-D-mannose dehydratase (EC 4.2.1.47), encoded by WP_079934511.1.

GDP-mycosamine biosynthesis
- GDP-alpha-D-mannose -> GDP-4-dehydro-alpha-D-rhamnose + H2O in the system. GDP-D-mannose 4,6-dehydratase;GDP-mannose 4,6-dehydratase;GDP-alpha-D-mannose 4,6-dehydratase;GDP-D-mannose dehydratase (EC 4.2.1.47), encoded by WP_079934511.1.

GDP-L-colitose biosynthesis
- GDP-alpha-D-mannose -> GDP-4-dehydro-alpha-D-rhamnose + H2O in the system. GDP-D-mannose 4,6-dehydratase;GDP-mannose 4,6-dehydratase;GDP-alpha-D-mannose 4,6-dehydratase;GDP-D-mannose dehydratase (EC 4.2.1.47), encoded by WP_079934511.1.

GDP-D-rhamnose biosynthesis
- GDP-alpha-D-mannose -> GDP-4-dehydro-alpha-D-rhamnose + H2O in the system. GDP-D-mannose 4,6-dehydratase;GDP-mannose 4,6-dehydratase;GDP-alpha-D-mannose 4,6-dehydratase;GDP-D-mannose dehydratase (EC 4.2.1.47), encoded by WP_079934511.1.

GDP-6-deoxy-D-talose biosynthesis
- GDP-alpha-D-mannose -> GDP-4-dehydro-alpha-D-rhamnose + H2O in the system. GDP-D-mannose 4,6-dehydratase;GDP-mannose 4,6-dehydratase;GDP-alpha-D-mannose 4,6-dehydratase;GDP-D-mannose dehydratase (EC 4.2.1.47), encoded by WP_079934511.1.

L-galactonate degradation
- aldehydo-L-galactonate + NAD+ <-> D-tagaturonate + NADH + H+ in the system. L-galactonate 5-dehydrogenase;L-galactonate oxidoreductase (EC 1.1.1.414), encoded by LY264_RS21140 [WP_048215005.1].

tetrahydrofolate salvage from 5,10-methenyltetrahydrofolate
- 5-10-METHENYL-THF-GLU-N + H2O <-> FORMYL-THF-GLU-N + H+ in the system. methenyl tetrahydrofolate cyclohydrolase;methenyltetrahydrofolate cyclohydrolase;5,10-methenyltetrahydrofolate 5-hydrolase (decyclizing);5,10-methenyl-tetrahydropteroyl-[gamma-Glu] 5-hydrolase (decyclizing) (EC 3.5.4.9), encoded by folD [WP_003831112.1].
- N1-(5-phospho-beta-D-ribosyl)glycinamide + FORMYL-THF-GLU-N <-> N2-formyl-N1-(5-phospho-beta-D-ribosyl)glycinamide + H+ + H4PteGlun in the system. phosphoribosylglycinamide formyltransferase (EC 2.1.2.2), encoded by WP_079935143.1.

cyanate degradation
- hydrogencarbonate + H+ <-> CO2 + H2O in the system. carbonic anhydrase;carbonate dehydratase;beta-carbonic anhydrase (EC 4.2.1.1), encoded by LY264_RS05520 [WP_003826059.1]. PMID 2433278.

CO2 fixation into oxaloacetate (anaplerotic)
- hydrogencarbonate + H+ <-> CO2 + H2O in the system. carbonic anhydrase;carbonate dehydratase;beta-carbonic anhydrase (EC 4.2.1.1), encoded by LY264_RS05520 [WP_003826059.1]. PMID 2433278.
- hydrogencarbonate + phosphoenolpyruvate -> oxaloacetate + phosphate in the system. phosphoenolpyruvate carboxylase (EC 4.1.1.31), encoded by WP_003825139.1.

pectin degradation II
- aldehydo-D-galacturonate <-> D-tagaturonate in the system. D-galacturonate isomerase (EC 5.3.1.12), encoded by uxaC [WP_032945079.1].

guanosine nucleotides degradation III
- GMP + H2O -> guanosine + phosphate in the system. guanosine-5'-phosphate phosphohydrolase;GMP 5'-nucleotidase;5'-GMP-nucleotidase (EC 3.1.3.5), encoded by WP_016157638.1.
- guanosine + phosphate <-> guanine + alpha-D-ribose-1-phosphate in the system. guanosine phosphorylase (EC 2.4.2.15, 2.4.2.1), encoded by deoD [WP_000224864.1] or ppnP [WP_003021477.1] or WP_032942921.1 or WP_079935167.1.

D-galactonate degradation
- D-galactonate -> 2-dehydro-3-deoxy-D-galactonate + H2O in the system. D-galactonate dehydratase (EC 4.2.1.140, 4.2.1.6), encoded by rspA [WP_003832907.1].

D-galactose detoxification
- alpha-D-galactopyranose + ATP <-> ADP + alpha-D-galactose 1-phosphate + H+ in the system. galactokinase (EC 2.7.1.6), encoded by WP_032942744.1.
- UDP-alpha-D-glucose <-> UDP-alpha-D-galactose in the system. UDP-glucose 4-epimerase;UDP-galactose 4-epimerase;UDP-D-glucose/UDP-D-galactose 4-epimerase;UDP-glucose-4-epimerase (EC 5.1.3.2), encoded by galE [WP_003831462.1] or WP_079934242.1.

D-galactarate degradation II
- D-galactarate -> 5-dehydro-4-deoxy-D-glucarate + H2O in the system. galactarate dehydratase;D-galactarate dehydratase (EC 4.2.1.42), encoded by WP_079934943.1.

4-aminobutanoate degradation II
- 2-oxoglutarate + 4-aminobutanoate <-> L-glutamate + succinate semialdehyde in the system. 4-aminobutyrate transaminase;gamma-aminobutyrate transaminase;4-aminobutyrate aminotransferase (EC 2.6.1.19), encoded by gabT [WP_008785600.1] or WP_071446917.1.
- NADP+ + succinate semialdehyde + H2O -> NADPH + 2 H+ + succinate in the system. NADP+-dependent succinate-semialdehyde dehydrogenase;succinate semialdehyde dehydrogenase;succinate-semialdehyde dehydrogenase (NADP+) (EC 1.2.1.79), encoded by WP_032944689.1.

4-aminobutanoate degradation V
- 2-oxoglutarate + 4-aminobutanoate <-> L-glutamate + succinate semialdehyde in the system. 4-aminobutyrate transaminase;gamma-aminobutyrate transaminase;4-aminobutyrate aminotransferase (EC 2.6.1.19), encoded by gabT [WP_008785600.1] or WP_071446917.1.
- NADH + H+ + succinate semialdehyde -> 4-hydroxybutanoate + NAD+ in the system. 4-hydroxybutyrate dehydrogenase;succinate semialdehyde reductase (EC 1.1.1.61), encoded by WP_079935078.1.

GABA shunt
- 2-oxoglutarate + 4-aminobutanoate <-> L-glutamate + succinate semialdehyde in the system. 4-aminobutyrate transaminase;gamma-aminobutyrate transaminase;4-aminobutyrate aminotransferase (EC 2.6.1.19), encoded by gabT [WP_008785600.1] or WP_071446917.1.
- NAD+ + succinate semialdehyde + H2O -> NADH + 2 H+ + succinate in the system. succinate semialdehyde dehydrogenase, NAD+-dependent;succinate-semialdehyde dehydrogenase (NAD+) (EC 1.2.1.24), encoded by WP_048236025.1 or WP_060682221.1.

4-aminobutanoate degradation III
- 2-oxoglutarate + 4-aminobutanoate <-> L-glutamate + succinate semialdehyde in the system. 4-aminobutyrate transaminase;gamma-aminobutyrate transaminase;4-aminobutyrate aminotransferase (EC 2.6.1.19), encoded by gabT [WP_008785600.1] or WP_071446917.1.

4-aminobutanoate degradation I
- 2-oxoglutarate + 4-aminobutanoate <-> L-glutamate + succinate semialdehyde in the system. 4-aminobutyrate transaminase;gamma-aminobutyrate transaminase;4-aminobutyrate aminotransferase (EC 2.6.1.19), encoded by gabT [WP_008785600.1] or WP_071446917.1.
- NAD+ + succinate semialdehyde + H2O -> NADH + 2 H+ + succinate in the system. succinate semialdehyde dehydrogenase, NAD+-dependent;succinate-semialdehyde dehydrogenase (NAD+) (EC 1.2.1.24), encoded by WP_048236025.1 or WP_060682221.1.

L-glutamate degradation IV
- 2-oxoglutarate + 4-aminobutanoate <-> L-glutamate + succinate semialdehyde in the system. 4-aminobutyrate transaminase;gamma-aminobutyrate transaminase;4-aminobutyrate aminotransferase (EC 2.6.1.19), encoded by gabT [WP_008785600.1] or WP_071446917.1.
- NAD+ + succinate semialdehyde + H2O -> NADH + 2 H+ + succinate in the system. succinate semialdehyde dehydrogenase, NAD+-dependent;succinate-semialdehyde dehydrogenase (NAD+) (EC 1.2.1.24), encoded by WP_048236025.1 or WP_060682221.1.

felinine and 3-methyl-3-sulfanylbutan-1-ol biosynthesis
- 2-iminopropanoate + H2O -> ammonium + pyruvate in the system. 2-iminopropanoate deaminase (EC 3.5.99.10), encoded by ridA [WP_000047544.1] or WP_003828585.1.

D-serine degradation
- 2-iminopropanoate + H2O -> ammonium + pyruvate in the system. 2-iminopropanoate deaminase (EC 3.5.99.10), encoded by ridA [WP_000047544.1] or WP_003828585.1.

L-cysteine degradation II
- 2-iminopropanoate + H2O -> ammonium + pyruvate in the system. 2-iminopropanoate deaminase (EC 3.5.99.10), encoded by ridA [WP_000047544.1] or WP_003828585.1.

L-serine degradation
- 2-iminopropanoate + H2O -> ammonium + pyruvate in the system. 2-iminopropanoate deaminase (EC 3.5.99.10), encoded by ridA [WP_000047544.1] or WP_003828585.1.

L-cysteine biosynthesis III (from L-homocysteine)
- 2-iminobutanoate + H+ + H2O -> 2-oxobutanoate + ammonium in the system. 2-iminobutanoate deaminase (EC 3.5.99.10), encoded by ridA [WP_000047544.1] or WP_003828585.1.

L-methionine degradation II
- 2-iminobutanoate + H+ + H2O -> 2-oxobutanoate + ammonium in the system. 2-iminobutanoate deaminase (EC 3.5.99.10), encoded by ridA [WP_000047544.1] or WP_003828585.1.
- L-methionine -> (2Z)-2-aminobut-2-enoate + methanethiol + H+ in the system. methionine gamma-lyase, encoded by megL [WP_008786414.1].

hypoglycin biosynthesis
- 2-iminobutanoate + H+ + H2O -> 2-oxobutanoate + ammonium in the system. 2-iminobutanoate deaminase (EC 3.5.99.10), encoded by ridA [WP_000047544.1] or WP_003828585.1.

sucrose degradation I (sucrose phosphotransferase)
- sucrose 6G-phosphate + H2O -> beta-D-fructofuranose + beta-D-glucose 6-phosphate in the system. sucrose hydrolase;sucrase;sucrose-6-phosphate hydrolase, encoded by WP_079934763.1.
- ATP + beta-D-fructofuranose -> ADP + beta-D-fructofuranose 6-phosphate + H+ in the system. fructokinase;ATP:D-fructose 6-phosphotransferase;manno(fructo)kinase (EC 2.7.1.4), encoded by WP_057068902.1 or WP_079934762.1 or WP_079935189.1.

sucrose degradation VII (sucrose 3-dehydrogenase)
- ATP + beta-D-fructofuranose -> ADP + beta-D-fructofuranose 6-phosphate + H+ in the system. fructokinase;ATP:D-fructose 6-phosphotransferase;manno(fructo)kinase (EC 2.7.1.4), encoded by WP_057068902.1 or WP_079934762.1 or WP_079935189.1.

D-sorbitol degradation I
- ATP + beta-D-fructofuranose -> ADP + beta-D-fructofuranose 6-phosphate + H+ in the system. fructokinase;ATP:D-fructose 6-phosphotransferase;manno(fructo)kinase (EC 2.7.1.4), encoded by WP_057068902.1 or WP_079934762.1 or WP_079935189.1.
- NAD+ + D-sorbitol <-> keto-D-fructose + NADH + H+ in the system. D-sorbitol dehydrogenase;L-sorbitol dehydrogenase (EC 1.1.1.14), encoded by WP_079933908.1. PMID 19723296, 21212945.

methyl phomopsenoate biosynthesis
- isopentenyl diphosphate + geranyl diphosphate -> (2E,6E)-farnesyl diphosphate + diphosphate in the system. farnesyl diphosphate synthase;omega,E,E-farnesyl diphosphate synthase;farnesyl pyrophosphate synthase (EC 2.5.1.10), encoded by WP_008783932.1.

monoacylglycerol metabolism (yeast)
- 1-oleoyl-sn-glycerol + H2O -> glycerol + oleate + H+ in the system. 1-oleoylglycerol lipase (EC 3.1.1.23), encoded by WP_048227392.1. PMID 20554061.

5,6-dimethylbenzimidazole biosynthesis I (aerobic)
- ATP + riboflavin -> ADP + FMN + H+ in the system. riboflavin kinase (EC 2.7.1.26), encoded by ribF [WP_003829725.1].
- FMN + NADH-P-OR-NOP + 2 H+ -> FMNH2 + NAD(P)+ in the system. FMN reductase [NAD(P)H] (EC 1.5.1.39), encoded by fre [WP_003828903.1].

bacterial bioluminescence
- FMN + NADH-P-OR-NOP + 2 H+ -> FMNH2 + NAD(P)+ in the system. FMN reductase [NAD(P)H] (EC 1.5.1.39), encoded by fre [WP_003828903.1].
- FMN + NADPH + 2 H+ -> FMNH2 + NADP+ in the system. FMN reductase (NADPH) (EC 1.5.1.38), encoded by WP_032942900.1.

GDP-D-glycero-alpha-D-manno-heptose biosynthesis
- Sedoheptulose7-phosphate -> D-glycero-D-manno-heptose 7-phosphate in the system. D-sedoheptulose 7-phosphate isomerase (EC 5.3.1.28), encoded by diaA [WP_003024948.1] or lpcA [WP_003031390.1].

methylglyoxal degradation III
- methylglyoxal + NADPH + H+ -> acetol + NADP+ in the system. methylglyoxal reductase, encoded by dkgB [WP_003830794.1] or WP_008785816.1 or LY264_RS03690 [WP_032945003.1] or yqhD [WP_048215537.1] or WP_048234784.1 or WP_079933905.1.
- NAD+ + (S)-propane-1,2-diol <-> acetol + NADH + H+ in the system. L-1,2-propanediol dehydrogenase;L-1,2-propanediol reductase, encoded by WP_003825158.1.

pyruvate fermentation to acetate VIII
- acetaldehyde + NADP+ + H2O -> acetate + NADPH + 2 H+ in the system. acetaldehyde:NADP+ oxidoreductase;acetaldehyde dehydrogenase (EC 1.2.1.4), encoded by WP_008786449.1.

flavin biosynthesis IV (mammalian)
- ATP + riboflavin -> ADP + FMN + H+ in the system. riboflavin kinase (EC 2.7.1.26), encoded by ribF [WP_003829725.1].
- ATP + FMN + H+ -> FAD + diphosphate in the system. FAD synthetase;FMN adenylyltransferase (EC 2.7.7.2), encoded by ribF [WP_003829725.1].

guanosine nucleotides degradation I
- H2O + xanthosine -> D-Ribose + xanthine in the system. xanthosine nucleosidase (EC 3.2.2.1), encoded by WP_003829716.1.
- GMP + H2O -> guanosine + phosphate in the system. guanosine-5'-phosphate phosphohydrolase;GMP 5'-nucleotidase;5'-GMP-nucleotidase (EC 3.1.3.5), encoded by WP_016157638.1.

pyrimidine ribonucleosides salvage III
- cytidine + H2O -> cytosine + D-Ribose in the system. cytidine nucleosidase (EC 3.2.2.3), encoded by WP_003829716.1 or WP_079934606.1.
- cytosine + H+ + H2O -> ammonium + uracil in the system. cytosine deaminase (EC 3.5.4.1), encoded by WP_079934958.1.

methanol oxidation to carbon dioxide
- an oxidized electron carrier + formate + H+ -> CO2 + A(H2) in the system. formate dehydrogenase (EC 1.17.99.7), encoded by WP_071444730.1 or WP_079934131.1 or WP_079935032.1.
- methanol + NAD+ <-> formaldehyde + NADH + H+ in the system. methanol dehydrogenase;formaldehyde reductase (EC 1.1.1.244), encoded by WP_003024734.1.

tRNA-uridine 2-thiolation (thermophilic bacteria)
- L-cysteine + -Cys- -> L-alanine + C15812 in the system. cysteine desulfurase;L-cysteine:[protein cysteine] sulfurtransferase, encoded by iscS [WP_003835233.1].

tRNA-uridine 2-thiolation (mammalian mitochondria)
- L-cysteine + -Cys- -> L-alanine + C15812 in the system. cysteine desulfurase;L-cysteine:[protein cysteine] sulfurtransferase, encoded by iscS [WP_003835233.1].

tRNA-uridine 2-thiolation (cytoplasmic)
- L-cysteine + -Cys- -> L-alanine + C15812 in the system. cysteine desulfurase;L-cysteine:[protein cysteine] sulfurtransferase, encoded by iscS [WP_003835233.1].

L-alanine biosynthesis III
- L-cysteine + -Cys- -> L-alanine + C15812 in the system. cysteine desulfurase;L-cysteine:[protein cysteine] sulfurtransferase, encoded by iscS [WP_003835233.1].

unsaturated, even numbered fatty acid beta-oxidation
- trans-2,3-dehydroacyl-CoA + H2O -> (3S)-3-hydroxyacyl-CoA in the system. enoyl-CoA hydratase;(3S)-3-hydroxyacyl-CoA hydro-lyase;2-enoyl-CoA hydratase;Enoyl-CoA hydratase, mitochondrial (EC 4.2.1.17), encoded by WP_079934587.1 or WP_079935187.1.
- D-3-HYDROXYACYL-COA <-> (3S)-3-hydroxyacyl-CoA in the system. 3-hydroxyacyl-CoA epimerase;3-hydroxybutyryl-CoA epimerase (EC 5.1.2.3), encoded by WP_079934587.1 or WP_079935187.1.

methyl ketone biosynthesis (engineered)
- trans-2,3-dehydroacyl-CoA + H2O -> (3S)-3-hydroxyacyl-CoA in the system. enoyl-CoA hydratase;(3S)-3-hydroxyacyl-CoA hydro-lyase;2-enoyl-CoA hydratase;Enoyl-CoA hydratase, mitochondrial (EC 4.2.1.17), encoded by WP_079934587.1 or WP_079935187.1.
- (3S)-3-hydroxyacyl-CoA + NAD+ -> 3-KETOACYL-COA + NADH + H+ in the system. 3-hydroxyacyl-CoA dehydrogenase;(S)-3-hydroxyacyl-CoA:NAD+ oxidoreductase;Hydroxyacyl-coenzyme A dehydrogenase, mitochondrial;3S-hydroxyacyl-CoA dehydrogenase;3-hydroxyacyl-CoA dehydrogenase type-2 (EC 1.1.1.35), encoded by WP_079934587.1 or WP_079935187.1.

taurine degradation IV
- 2-oxoglutarate + oxygen + taurine -> CO2 + 2-aminoacetaldehyde + H+ + sulfite + succinate in the system. alpha-ketoglutarate-dependent taurine dioxygenase (EC 1.14.11.17), encoded by WP_079935130.1.

fatty acid beta-oxidation III (unsaturated, odd number)
- CIS-DELTA3-ENOYL-COA <-> trans-2,3-dehydroacyl-CoA in the system. dodecenoyl-CoA D-isomerase;enoyl-CoA isomerase;d3,d2-Enoyl-CoA Isomerase;Delta3-cis-Delta2-trans-enoyl-CoA isomerase;3,2-trans-enoyl-CoA isomerase;Delta3,Delta2-enoyl-CoA isomerase;enoyl-CoA (cis)-(trans) isomerase (EC 5.3.3.8), encoded by WP_079934587.1 or WP_079935187.1.

two-component alkanesulfonate monooxygenase
- Alkanesulfonates + FMNH2 + oxygen -> Aldehydes + FMN + 2 H+ + sulfite + H2O in the system. alkanesulfonate monooxygenase (EC 1.14.14.5), encoded by WP_079934920.1.
- FMN + NADPH + 2 H+ -> FMNH2 + NADP+ in the system. FMN reductase (NADPH) (EC 1.5.1.38), encoded by WP_032942900.1.

dTDP-L-daunosamine biosynthesis
- alpha-D-glucopyranose 1-phosphate + H+ + dTTP -> dTDP-alpha-D-glucose + diphosphate in the system. glucose-1-phosphate thymidylyltransferase;dTDP-glucose pyrophosphorylase (EC 2.7.7.24), encoded by WP_079935201.1.
- dTDP-alpha-D-glucose -> dTDP-4-dehydro-6-deoxy-alpha-D-glucopyranose + H2O in the system. dTDP-glucose 4,6-dehydratase;dTDP-D-glucose 4,6-dehydratase;dTDP-glucose-4,6-dehydratase (EC 4.2.1.46), encoded by WP_079935202.1.

dTDP-D-ravidosamine and dTDP-4-acetyl-D-ravidosamine biosynthesis
- alpha-D-glucopyranose 1-phosphate + H+ + dTTP -> dTDP-alpha-D-glucose + diphosphate in the system. glucose-1-phosphate thymidylyltransferase;dTDP-glucose pyrophosphorylase (EC 2.7.7.24), encoded by WP_079935201.1.
- dTDP-alpha-D-glucose -> dTDP-4-dehydro-6-deoxy-alpha-D-glucopyranose + H2O in the system. dTDP-glucose 4,6-dehydratase;dTDP-D-glucose 4,6-dehydratase;dTDP-glucose-4,6-dehydratase (EC 4.2.1.46), encoded by WP_079935202.1.

dTDP-beta-L-digitoxose biosynthesis
- alpha-D-glucopyranose 1-phosphate + H+ + dTTP -> dTDP-alpha-D-glucose + diphosphate in the system. glucose-1-phosphate thymidylyltransferase;dTDP-glucose pyrophosphorylase (EC 2.7.7.24), encoded by WP_079935201.1.
- dTDP-alpha-D-glucose -> dTDP-4-dehydro-6-deoxy-alpha-D-glucopyranose + H2O in the system. dTDP-glucose 4,6-dehydratase;dTDP-D-glucose 4,6-dehydratase;dTDP-glucose-4,6-dehydratase (EC 4.2.1.46), encoded by WP_079935202.1.

dTDP-D-forosamine biosynthesis
- alpha-D-glucopyranose 1-phosphate + H+ + dTTP -> dTDP-alpha-D-glucose + diphosphate in the system. glucose-1-phosphate thymidylyltransferase;dTDP-glucose pyrophosphorylase (EC 2.7.7.24), encoded by WP_079935201.1.
- dTDP-alpha-D-glucose -> dTDP-4-dehydro-6-deoxy-alpha-D-glucopyranose + H2O in the system. dTDP-glucose 4,6-dehydratase;dTDP-D-glucose 4,6-dehydratase;dTDP-glucose-4,6-dehydratase (EC 4.2.1.46), encoded by WP_079935202.1.

dTDP-D-olivose, dTDP-D-oliose and dTDP-D-mycarose biosynthesis
- alpha-D-glucopyranose 1-phosphate + H+ + dTTP -> dTDP-alpha-D-glucose + diphosphate in the system. glucose-1-phosphate thymidylyltransferase;dTDP-glucose pyrophosphorylase (EC 2.7.7.24), encoded by WP_079935201.1.
- dTDP-alpha-D-glucose -> dTDP-4-dehydro-6-deoxy-alpha-D-glucopyranose + H2O in the system. dTDP-glucose 4,6-dehydratase;dTDP-D-glucose 4,6-dehydratase;dTDP-glucose-4,6-dehydratase (EC 4.2.1.46), encoded by WP_079935202.1.

dTDP-L-olivose biosynthesis
- alpha-D-glucopyranose 1-phosphate + H+ + dTTP -> dTDP-alpha-D-glucose + diphosphate in the system. glucose-1-phosphate thymidylyltransferase;dTDP-glucose pyrophosphorylase (EC 2.7.7.24), encoded by WP_079935201.1.
- dTDP-alpha-D-glucose -> dTDP-4-dehydro-6-deoxy-alpha-D-glucopyranose + H2O in the system. dTDP-glucose 4,6-dehydratase;dTDP-D-glucose 4,6-dehydratase;dTDP-glucose-4,6-dehydratase (EC 4.2.1.46), encoded by WP_079935202.1.

dTDP-L-megosamine biosynthesis
- alpha-D-glucopyranose 1-phosphate + H+ + dTTP -> dTDP-alpha-D-glucose + diphosphate in the system. glucose-1-phosphate thymidylyltransferase;dTDP-glucose pyrophosphorylase (EC 2.7.7.24), encoded by WP_079935201.1.
- dTDP-alpha-D-glucose -> dTDP-4-dehydro-6-deoxy-alpha-D-glucopyranose + H2O in the system. dTDP-glucose 4,6-dehydratase;dTDP-D-glucose 4,6-dehydratase;dTDP-glucose-4,6-dehydratase (EC 4.2.1.46), encoded by WP_079935202.1.

dTDP-beta-L-4-epi-vancosamine biosynthesis
- alpha-D-glucopyranose 1-phosphate + H+ + dTTP -> dTDP-alpha-D-glucose + diphosphate in the system. glucose-1-phosphate thymidylyltransferase;dTDP-glucose pyrophosphorylase (EC 2.7.7.24), encoded by WP_079935201.1.
- dTDP-alpha-D-glucose -> dTDP-4-dehydro-6-deoxy-alpha-D-glucopyranose + H2O in the system. dTDP-glucose 4,6-dehydratase;dTDP-D-glucose 4,6-dehydratase;dTDP-glucose-4,6-dehydratase (EC 4.2.1.46), encoded by WP_079935202.1.

dTDP-L-rhamnose biosynthesis
- alpha-D-glucopyranose 1-phosphate + H+ + dTTP -> dTDP-alpha-D-glucose + diphosphate in the system. glucose-1-phosphate thymidylyltransferase;dTDP-glucose pyrophosphorylase (EC 2.7.7.24), encoded by WP_079935201.1.
- dTDP-alpha-D-glucose -> dTDP-4-dehydro-6-deoxy-alpha-D-glucopyranose + H2O in the system. dTDP-glucose 4,6-dehydratase;dTDP-D-glucose 4,6-dehydratase;dTDP-glucose-4,6-dehydratase (EC 4.2.1.46), encoded by WP_079935202.1.

dTDP-D-desosamine biosynthesis
- alpha-D-glucopyranose 1-phosphate + H+ + dTTP -> dTDP-alpha-D-glucose + diphosphate in the system. glucose-1-phosphate thymidylyltransferase;dTDP-glucose pyrophosphorylase (EC 2.7.7.24), encoded by WP_079935201.1.
- dTDP-alpha-D-glucose -> dTDP-4-dehydro-6-deoxy-alpha-D-glucopyranose + H2O in the system. dTDP-glucose 4,6-dehydratase;dTDP-D-glucose 4,6-dehydratase;dTDP-glucose-4,6-dehydratase (EC 4.2.1.46), encoded by WP_079935202.1.

dTDP-6-deoxy-alpha-D-allose biosynthesis
- alpha-D-glucopyranose 1-phosphate + H+ + dTTP -> dTDP-alpha-D-glucose + diphosphate in the system. glucose-1-phosphate thymidylyltransferase;dTDP-glucose pyrophosphorylase (EC 2.7.7.24), encoded by WP_079935201.1.
- dTDP-alpha-D-glucose -> dTDP-4-dehydro-6-deoxy-alpha-D-glucopyranose + H2O in the system. dTDP-glucose 4,6-dehydratase;dTDP-D-glucose 4,6-dehydratase;dTDP-glucose-4,6-dehydratase (EC 4.2.1.46), encoded by WP_079935202.1.

dTDP-alpha-D-mycaminose biosynthesis
- alpha-D-glucopyranose 1-phosphate + H+ + dTTP -> dTDP-alpha-D-glucose + diphosphate in the system. glucose-1-phosphate thymidylyltransferase;dTDP-glucose pyrophosphorylase (EC 2.7.7.24), encoded by WP_079935201.1.
- dTDP-alpha-D-glucose -> dTDP-4-dehydro-6-deoxy-alpha-D-glucopyranose + H2O in the system. dTDP-glucose 4,6-dehydratase;dTDP-D-glucose 4,6-dehydratase;dTDP-glucose-4,6-dehydratase (EC 4.2.1.46), encoded by WP_079935202.1.

dTDP-3-acetamido-3,6-dideoxy-alpha-D-glucose biosynthesis
- alpha-D-glucopyranose 1-phosphate + H+ + dTTP -> dTDP-alpha-D-glucose + diphosphate in the system. glucose-1-phosphate thymidylyltransferase;dTDP-glucose pyrophosphorylase (EC 2.7.7.24), encoded by WP_079935201.1.
- dTDP-alpha-D-glucose -> dTDP-4-dehydro-6-deoxy-alpha-D-glucopyranose + H2O in the system. dTDP-glucose 4,6-dehydratase;dTDP-D-glucose 4,6-dehydratase;dTDP-glucose-4,6-dehydratase (EC 4.2.1.46), encoded by WP_079935202.1.

dTDP-N-acetylviosamine biosynthesis
- alpha-D-glucopyranose 1-phosphate + H+ + dTTP -> dTDP-alpha-D-glucose + diphosphate in the system. glucose-1-phosphate thymidylyltransferase;dTDP-glucose pyrophosphorylase (EC 2.7.7.24), encoded by WP_079935201.1.
- dTDP-alpha-D-glucose -> dTDP-4-dehydro-6-deoxy-alpha-D-glucopyranose + H2O in the system. dTDP-glucose 4,6-dehydratase;dTDP-D-glucose 4,6-dehydratase;dTDP-glucose-4,6-dehydratase (EC 4.2.1.46), encoded by WP_079935202.1.

dTDP-D-beta-fucofuranose biosynthesis
- alpha-D-glucopyranose 1-phosphate + H+ + dTTP -> dTDP-alpha-D-glucose + diphosphate in the system. glucose-1-phosphate thymidylyltransferase;dTDP-glucose pyrophosphorylase (EC 2.7.7.24), encoded by WP_079935201.1.
- dTDP-alpha-D-glucose -> dTDP-4-dehydro-6-deoxy-alpha-D-glucopyranose + H2O in the system. dTDP-glucose 4,6-dehydratase;dTDP-D-glucose 4,6-dehydratase;dTDP-glucose-4,6-dehydratase (EC 4.2.1.46), encoded by WP_079935202.1.

dTDP-4-O-demethyl-beta-L-noviose biosynthesis
- alpha-D-glucopyranose 1-phosphate + H+ + dTTP -> dTDP-alpha-D-glucose + diphosphate in the system. glucose-1-phosphate thymidylyltransferase;dTDP-glucose pyrophosphorylase (EC 2.7.7.24), encoded by WP_079935201.1.
- dTDP-alpha-D-glucose -> dTDP-4-dehydro-6-deoxy-alpha-D-glucopyranose + H2O in the system. dTDP-glucose 4,6-dehydratase;dTDP-D-glucose 4,6-dehydratase;dTDP-glucose-4,6-dehydratase (EC 4.2.1.46), encoded by WP_079935202.1.

dTDP-3-acetamido-alpha-D-fucose biosynthesis
- alpha-D-glucopyranose 1-phosphate + H+ + dTTP -> dTDP-alpha-D-glucose + diphosphate in the system. glucose-1-phosphate thymidylyltransferase;dTDP-glucose pyrophosphorylase (EC 2.7.7.24), encoded by WP_079935201.1.
- dTDP-alpha-D-glucose -> dTDP-4-dehydro-6-deoxy-alpha-D-glucopyranose + H2O in the system. dTDP-glucose 4,6-dehydratase;dTDP-D-glucose 4,6-dehydratase;dTDP-glucose-4,6-dehydratase (EC 4.2.1.46), encoded by WP_079935202.1.

guanylyl molybdenum cofactor biosynthesis
- MoO2-molybdopterin cofactor + GTP + H+ -> guanylyl molybdenum cofactor + diphosphate in the system. molybdenum cofactor guanylyltransferase (EC 2.7.7.77), encoded by WP_003028614.1.

DIBOA-glucoside biosynthesis
- (1S,2R)-1-C-(indol-3-yl)glycerol 3-phosphate <-> D-glyceraldehyde 3-phosphate + indole in the system. Indole-3-glycerol phosphate lyase;;indoleglycerol phosphate aldolase;indole-3-glycerol phosphate lyase (EC 4.1.2.8), encoded by WP_079935305.1.

demethylmenaquinol-8 biosynthesis I
- 1,4-dihydroxy-2-naphthoate + all-trans-octaprenyl diphosphate + H+ -> CO2 + demethylmenaquinol-8 + diphosphate in the system. 1,4-dihydroxy-2-naphthoate octaprenyltransferase (EC 2.5.1.74), encoded by menA [WP_003825185.1].

L-alanine degradation II (to D-lactate)
- 2-oxoglutarate + L-alanine <-> L-glutamate + pyruvate in the system. alanine aminotransferase;alanine:2-oxoglutarate aminotransferase;alanine transaminase;glutamatemdashpyruvate aminotransferase;L-alanine:2-oxoglutarate aminotransferase (EC 2.6.1.2), encoded by alaA [WP_003028082.1] or WP_008785386.1.
- NADH + H+ + pyruvate -> (R)-lactate + NAD+ in the system. D-lactate dehydrogenase (EC 1.1.1.28), encoded by WP_079934094.1.

vancomycin resistance I
- NADH + H+ + pyruvate -> (R)-lactate + NAD+ in the system. D-lactate dehydrogenase (EC 1.1.1.28), encoded by WP_079934094.1.
- D-alanyl-D-alanine + H2O -> 2 D-alanine in the system. D-alanyl-D-alanine dipeptidase;D,D-dipeptidase (EC 3.4.13.22), encoded by ddpX [WP_003832991.1].

pyruvate fermentation to acetoin III
- acetaldehyde + H+ + pyruvate -> ACTN + CO2 in the system. pyruvate decarboxylase;acetoin synthesis, encoded by WP_032943955.1. PMID 8424670.

acrylate degradation
- CoA + 3-oxopropanoate + NAD(P)+ -> acetyl-CoA + CO2 + NADH-P-OR-NOP in the system. malonate-semialdehyde dehydrogenase (EC 1.2.1.18), encoded by WP_079934252.1.

phosphatidate metabolism, as a signaling molecule
- ATP + 1,2-Diacyl-sn-glycerol -> ADP + 1-acyl-2-hexadecenoyl-sn-glycero-3-phosphate + H+ in the system. diacylglycerol kinase (EC 2.7.1.107), encoded by LY264_RS22885 [WP_003826594.1].
- 1,2-diacyl-sn-glycerol 3-pyrophosphate(3-) + H2O -> 1-acyl-2-hexadecenoyl-sn-glycero-3-phosphate + H+ + phosphate in the system. diacylglycerol pyrophosphate phosphatase;diacylglycerol diphosphate phosphatase (EC 3.1.3.81), encoded by WP_003833318.1.

guanosine deoxyribonucleotides de novo biosynthesis I
- GDP + Red-Thioredoxin -> dGDP + Ox-Thioredoxin + H2O in the system. GDP reductase (EC 1.17.4.1), encoded by nrdB [WP_003834668.1].
- ATP + dGDP -> ADP + dGTP in the system. dGDP kinase (EC 2.7.4.6), encoded by adk [WP_003021773.1] or ndk [WP_003037710.1].

biotin biosynthesis from 8-amino-7-oxononanoate II
- ATP + CO2 + 7,8-diaminopelargonate -> ADP + dethiobiotin + 3 H+ + phosphate in the system. dethiobiotin synthetase (EC 6.3.3.3), encoded by bioD [WP_020996409.1] or WP_079934638.1.
- dethiobiotin + 2 Reduced-2Fe-2S-Ferredoxins + 2 S-Adenosyl-L-methionine + S-sulfanyl-[sulfur acceptor] -> biotin + 2 5'-deoxyadenosine + 2 L-methionine + 2 Oxidized-2Fe-2S-Ferredoxins + Unsulfurated-Sulfur-Acceptors in the system. biotin synthase (EC 2.8.1.6), encoded by WP_008784180.1.